Path2Models BMID000000141825: Methane metabolism
Organism: Sphingobacterium sp. (strain 21)
26 reactions and 52 genes.
The model assigns no subsystems; reactions are grouped by the KEGG pathway of their KEGG reaction, so a group may be only a fragment of its pathway. Arrows are two-way because the pipeline did not curate directions.

reaction | equation | compartment | EC | gene rule | PMID
D-fructose-1,6-bisphosphate D-glyceraldehyde-3-phosphate-lyase (glycerone-phosphate-forming) | D-fructofuranose 1,6-bisphosphate(4-) <-> D-glyceraldehyde 3-phosphate + glycerone phosphate | intracellular | 4.1.2.13 | Sph21_3994 or MetaCyc_GH04_4048_MONOMER | -
ATP:glycerone phosphotransferase | H(+) + ADP + glycerone phosphate <-> ATP + glycerone | intracellular | 2.7.1.29 | Sph21_4544 or MetaCyc_GH04_4600_MONOMER | -
ATP:D-fructose-6-phosphate 1-phosphotransferase | H(+) + D-fructofuranose 1,6-bisphosphate(4-) + ADP <-> ATP + beta-D-fructofuranose 6-phosphate(2-) | intracellular | 2.7.1.11 | Sph21_1062 or Sph21_3894 or Sph21_3143 or MetaCyc_GH04_1077_MONOMER or MetaCyc_GH04_3948_MONOMER | -
D-Fructose-1,6-bisphosphate 1-phosphohydrolase | H2O + D-fructofuranose 1,6-bisphosphate(4-) <-> beta-D-fructofuranose 6-phosphate(2-) + phosphate | intracellular | 3.1.3.11 | Sph21_3143 or Sph21_1062 or Sph21_3894 or MetaCyc_GH04_3186_MONOMER | -
(S)-malate:NAD+ oxidoreductase | H(+) + NADH(2-) + oxaloacetate <-> NAD(+) + (S)-malate | intracellular | 1.1.1.299, 1.1.1.37, 1.1.1.38 | Sph21_3933 or MetaCyc_GH04_429_MONOMER | -
3-Phospho-D-glycerate:NAD+ 2-oxidoreductase | H(+) + NADH(2-) + 3-phospho-hydroxypyruvate <-> 3-phospho-D-glycerate + NAD(+) | intracellular | 1.1.1.95 | Sph21_0005 or Sph21_0434 or Sph21_0741 or Sph21_3091 or MetaCyc_GH04_5_MONOMER or MetaCyc_GH04_443_MONOMER or MetaCyc_GH04_3132_MONOMER | -
2-Phospho-D-glycerate 2,3-phosphomutase | 3-phospho-D-glycerate <-> 2-phospho-D-glycerate | intracellular | 5.4.2.1, 5.4.2.4 | Sph21_2987 or Sph21_3378 or MetaCyc_GH04_446_MONOMER or MetaCyc_GH04_1196_MONOMER or MetaCyc_GH04_3425_MONOMER or MetaCyc_GH04_3028_MONOMER | -
2-phospho-D-glycerate hydro-lyase (phosphoenolpyruvate-forming) | H2O + phosphoenolpyruvate <-> 2-phospho-D-glycerate | intracellular | 4.2.1.11 | Sph21_0335 or MetaCyc_GH04_339_MONOMER | -
methanol:NAD+ oxidoreductase | H(+) + NADH(2-) + formaldehyde <-> methanol + NAD(+) | intracellular | 1.1.1.244 | Sph21_1533 or Sph21_2594 or Sph21_4886 or Sph21_5077 | -
Methanol:oxygen oxidereductase | hydrogen peroxide + formaldehyde <-> methanol + dioxygen | intracellular | 1.1.3.13 | Sph21_1533 or Sph21_2594 or Sph21_4886 or Sph21_5077 | -
methanol:ferricytochrome-c oxidoreductase | 2 H(+) + 2 ferrocytochrome c + formaldehyde <-> methanol + 2 ferricytochrome c | intracellular | 1.1.2.7 | Sph21_1533 or Sph21_2594 or Sph21_4886 or Sph21_5077 | -
3-Phosphoserine:2-oxoglutarate aminotransferase | 2-oxoglutarate + O-phospho-L-serine <-> 3-phospho-hydroxypyruvate + L-glutamate | intracellular | 2.6.1.52 | Sph21_3090 or MetaCyc_GH04_3131_MONOMER | -
phosphate:oxaloacetate carboxy-lyase (adding phosphate;phosphoenolpyruvate-forming) | H(+) + oxaloacetate + phosphate <-> CO(2) + H2O + phosphoenolpyruvate | intracellular | 4.1.1.31 | Sph21_3165 or Sph21_3016 | -
pyruvate:ferredoxin 2-oxidoreductase (CoA-acetylating) | H(+) + CO(2) + reduced ferredoxin + acetyl-CoA(4-) <-> CoA + oxidized ferredoxin + pyruvate | intracellular | 1.2.7.-, 1.2.7.1 | Sph21_1149 or Sph21_1150 or Sph21_1309 or Sph21_1690 or Sph21_3439 | -
ATP:pyruvate,water phosphotransferase | H2O + pyruvate + ATP <-> 2 H(+) + AMP + phosphoenolpyruvate + phosphate | intracellular | 2.7.9.2 | Sph21_1354 | -
(2R)-O-phospho-3-sulfolactate sulfo-lyase | (2R)-2-O-phosphonato-3-sulfonatolactate(4-) <-> phosphoenolpyruvate + HSO(3)(-) | intracellular | 4.4.1.19 | Sph21_1338 or MetaCyc_GH04_1355_MONOMER | -
(R)-2-phospho-3-sulfolactate phosphohydrolase | (2R)-2-O-phosphonato-3-sulfonatolactate(4-) + H2O <-> (R)-3-sulfolactate + phosphate | intracellular | 3.1.3.71 | Sph21_1169 or MetaCyc_GH04_1184_MONOMER | -
S-(hydroxymethyl)glutathione synthase | formaldehyde + glutathione <-> S-(hydroxymethyl)glutathione(1-) | intracellular | 4.4.1.22 | - | -
4-hydroxyphenylpyruvate:5-amino-6-(D-ribitylamino)uracil 4-hydroxybenzyltransferase | 3 H(+) + NH4(+) + 7,8-didemethyl-8-hydroxy-5-deazariboflavin + oxalate(2-) + 2 5'-deoxyadenosine + 2 L-methionine zwitterion <-> H(+) + 3-(4-hydroxyphenyl)pyruvate + 2 S-adenosyl-L-methionine + H2O + 5-amino-6-(D-ribitylamino)uracil | intracellular | 2.5.1.77 | MetaCyc_GH04_3093_MONOMER | -
O-phospho-L-serine phosphohydrolase | H2O + O-phospho-L-serine <-> L-serine + phosphate | intracellular | 3.1.3.2, 3.1.3.26, 3.1.3.3, 3.1.3.8 | - | -
5,10-Methylenetetrahydrofolate:glycine hydroxymethyltransferase | (6R)-5,10-methylenetetrahydrofolate + H2O + glycine <-> L-serine + (6S)-5,6,7,8-tetrahydrofolate | intracellular | 2.1.2.1 | Sph21_1135 or Sph21_1168 or MetaCyc_GH04_1150_MONOMER | -
5,10-methylenetetrahydromethanopterin:glycine hydroxymethyltransferase | H2O + glycine + 5,10-methylenetetrahydromethanopterin(3-) <-> L-serine + 5,6,7,8-tetrahydromethanopterin(3-) | intracellular | 2.1.2.-, 2.1.2.1 | Sph21_1135 | -
L-Serine:glyoxylate aminotransferase | L-serine + glyoxylate <-> glycine + 3-hydroxypyruvate | intracellular | 2.6.1.45 | Sph21_1135 | -
ATP:acetate phosphotransferase | acetyl phosphate(2-) + ADP <-> acetate + ATP | intracellular | 2.7.2.1, 2.7.2.15 | - | -
Acetate:CoA ligase (AMP-forming) | diphosphate(3-) + AMP + acetyl-CoA(4-) <-> CoA + acetate + ATP | intracellular | 6.2.1.1 | Sph21_5179 or MetaCyc_GH04_5240_MONOMER | -
acetyl-CoA:phosphate acetyltransferase | CoA + acetyl phosphate(2-) <-> acetyl-CoA(4-) + phosphate | intracellular | 2.3.1.8 | MetaCyc_GH04_2107_MONOMER | -